Nucleotide metabolism - Stenomitos frigidus
KEGG pathway sfri01232
Organism: Stenomitos frigidus (Prokaryotes > Bacteria > Cyanobacteriota > Stenomitos)
Derived from the reference map by orthology, which does not show that the pathway is active here.
Only part of this genome's gene assignments is listed here.
Class: Pathway map

Adenine ribonucleotide biosynthesis, IMP => ADP,ATP (module M00049, complete in this genome)
1. IMP => N6-(1,2-Dicarboxyethyl)-AMP. Reaction R01135.
2. N6-(1,2-Dicarboxyethyl)-AMP => AMP. N6-(1,2-Dicarboxyethyl)-AMP <=> Fumarate + AMP (R01083, EC 4.3.2.2). Catalysed by adenylosuccinate lyase: purB (RBJ76_17370).
3. AMP <=> ADP. Reaction R00127 or R00333.
4. ADP <=> ATP. ATP + NDP <=> ADP + Nucleoside triphosphate (R00331, EC 2.7.4.6). Catalysed by nucleoside-diphosphate kinase: ndk (RBJ76_03130).

Guanine ribonucleotide biosynthesis, IMP => GDP,GTP (module M00050, partly present)
1. IMP => Xanthosine 5'-phosphate. Reaction R01130.
2. Xanthosine 5'-phosphate => GMP. ATP + Xanthosine 5'-phosphate + Ammonia <=> AMP + Diphosphate + GMP (R01230, EC 6.3.5.2). Catalysed by GMP synthase (glutamine-hydrolysing): guaA (RBJ76_11595). Alternatively: ATP + Xanthosine 5'-phosphate + L-Glutamine + H2O <=> AMP + Diphosphate + GMP + L-Glutamate (R01231, EC 6.3.5.2). Catalysed by GMP synthase (glutamine-hydrolysing): guaA.
3. GMP <=> GDP. ATP + GMP <=> ADP + GDP (R00332, EC 2.7.4.8). Catalysed by guanylate kinase: gmk (RBJ76_20745).
4. GDP <=> GTP. ATP + GDP <=> ADP + GTP (R00330, EC 2.7.4.6). Catalysed by nucleoside-diphosphate kinase: ndk.

Deoxyribonucleotide biosynthesis, ADP/GDP/CDP/UDP => dATP/dGTP/dCTP/dUTP (module M00053, partly present)
1. ADP => dADP. Reaction R02017.
2. dADP <=> dATP. ATP + dADP <=> ADP + dATP (R01137, EC 2.7.4.6). Catalysed by nucleoside-diphosphate kinase: ndk.
3. New starting compound: GDP => dGDP. Reaction R02019.
4. dGDP <=> dGTP. ATP + dGDP <=> ADP + dGTP (R01857, EC 2.7.4.6). Catalysed by nucleoside-diphosphate kinase: ndk.
5. New starting compound: CDP => dCDP. Reaction R02024.
6. dCDP <=> dCTP. ATP + dCDP <=> ADP + dCTP (R02326, EC 2.7.4.6). Catalysed by nucleoside-diphosphate kinase: ndk.
7. New starting compound: UDP <=> dUDP. Reaction R02018.
8. dUDP <=> dUTP. ATP + dUDP <=> ADP + dUTP (R02331, EC 2.7.4.6). Catalysed by nucleoside-diphosphate kinase: ndk.

Pyrimidine deoxyribonucleotide biosynthesis, UDP => dTTP (module M00938, partly present)
1. UDP <=> dUDP. Reaction R02018.
2. dUDP <=> dUTP. Reaction R02331 (ndk), as in step 8 of module M00053.
3. dUTP => dUMP. Reaction R02100.
4. dUMP => dTMP. 5,10-Methylenetetrahydrofolate + dUMP + NADPH + H+ <=> Tetrahydrofolate + dTMP + NADP+ (R06613, EC 2.1.1.148). Catalysed by thymidylate synthase (FAD): thyX (RBJ76_13165), thyX (RBJ76_26235).
5. dTMP => dTDP. ATP + dTMP <=> ADP + dTDP (R02094, EC 2.7.4.9). Catalysed by dTMP kinase: tmk (RBJ76_17110).
6. dTDP <=> dTTP. ATP + dTDP <=> ADP + dTTP (R02093, EC 2.7.4.6). Catalysed by nucleoside-diphosphate kinase: ndk.

Adenine ribonucleotide degradation, AMP => Urate (module M00958, partly present)
1. AMP => IMP. Reaction R00181.
2. IMP => Inosine. IMP + H2O <=> Inosine + Orthophosphate (R01126, EC 3.1.3.5). Catalysed by 5'/3'-nucleotidase: surE (RBJ76_06640), surE (RBJ76_24810).
3. From the substrate of step 1: AMP => Adenosine. AMP + H2O <=> Adenosine + Orthophosphate (R00183, EC 3.1.3.5). Catalysed by 5'/3'-nucleotidase: surE.
4. Adenosine => Inosine. Adenosine + H2O <=> Inosine + Ammonia (R01560, EC 3.5.4.4). Catalysed by purine-nucleoside/S-methyl-5'-thioadenosine phosphorylase / adenosine deaminase: pgeF (RBJ76_05460).
5. Inosine <=> Hypoxanthine. Inosine + Orthophosphate <=> Hypoxanthine + alpha-D-Ribose 1-phosphate (R01863, EC 2.4.2.1). Catalysed by purine-nucleoside/S-methyl-5'-thioadenosine phosphorylase / adenosine deaminase: pgeF.
6. Hypoxanthine => Xanthine. Reaction R01768 or R01769.
7. Xanthine => Urate. Reaction R02103 or R02107.

Pyrimidine ribonucleotide biosynthesis, UMP => UDP/UTP,CDP/CTP (module M00052, partly present)
1. UMP <=> UDP. ATP + UMP <=> ADP + UDP (R00158, EC 2.7.4.22). Catalysed by uridylate kinase: pyrH (RBJ76_22975).
2. UDP <=> UTP. ATP + UDP <=> ADP + UTP (R00156, EC 2.7.4.6). Catalysed by nucleoside-diphosphate kinase: ndk.
3. UTP => CTP. Reaction R00571 or R00573.
4. CTP <=> CDP. ATP + CDP <=> ADP + CTP (R00570, EC 2.7.4.6). Catalysed by nucleoside-diphosphate kinase: ndk.

Guanine ribonucleotide degradation, GMP => Urate (module M00959, partly present)
1. GMP => Guanosine. GMP + H2O <=> Guanosine + Orthophosphate (R01227, EC 3.1.3.5). Catalysed by 5'/3'-nucleotidase: surE.
2. Guanosine <=> Guanine. Guanosine + Orthophosphate <=> Guanine + alpha-D-Ribose 1-phosphate (R02147, EC 2.4.2.1). Catalysed by purine-nucleoside/S-methyl-5'-thioadenosine phosphorylase / adenosine deaminase: pgeF.
3. Guanine => Xanthine. Guanine + H2O <=> Xanthine + Ammonia (R01676, EC 3.5.4.3). Catalysed by guanine deaminase: guaD (RBJ76_23090).
4. Xanthine => Urate. Reaction R02103 or R02107.

Further reactions
dGMP => Deoxyguanosine. dGMP + H2O <=> Deoxyguanosine + Orthophosphate (R01968, EC 3.1.3.5). Catalysed by 5'/3'-nucleotidase: surE.
dGMP <=> dGDP. ATP + dGMP <=> ADP + dGDP (R02090, EC 2.7.4.8). Catalysed by guanylate kinase: gmk.
Uracil => UMP. UMP + Diphosphate <=> Uracil + 5-Phospho-alpha-D-ribose 1-diphosphate (R00966, EC 2.4.2.9). Catalysed by uracil phosphoribosyltransferase: upp (RBJ76_17195), upp (RBJ76_17365); pyrimidine operon attenuation protein / uracil phosphoribosyltransferase: pyrR (RBJ76_26570).
UMP => Uridine. UMP + H2O <=> Uridine + Orthophosphate (R00963, EC 3.1.3.5). Catalysed by 5'/3'-nucleotidase: surE.
CMP => Cytidine. CMP + H2O <=> Cytidine + Orthophosphate (R00511, EC 3.1.3.5). Catalysed by 5'/3'-nucleotidase: surE.
dUMP => dUDP. ATP + dUMP <=> ADP + dUDP (R02098, EC 2.7.4.9). Catalysed by dTMP kinase: tmk.
dUMP => Deoxyuridine. dUMP + H2O <=> Deoxyuridine + Orthophosphate (R02102, EC 3.1.3.5). Catalysed by 5'/3'-nucleotidase: surE.
dCMP => Deoxycytidine. dCMP + H2O <=> Deoxycytidine + Orthophosphate (R01664, EC 3.1.3.5). Catalysed by 5'/3'-nucleotidase: surE.
dCTP => dUTP. dCTP + H2O <=> dUTP + Ammonia (R02325, EC 3.5.4.13). Catalysed by dCTP deaminase: dcd (RBJ76_08675), dcd (RBJ76_13630).
dTMP => Thymidine. dTMP + H2O <=> Thymidine + Orthophosphate (R01569, EC 3.1.3.5). Catalysed by 5'/3'-nucleotidase: surE.
Adenosine <=> Adenine. Adenosine + Orthophosphate <=> Adenine + alpha-D-Ribose 1-phosphate (R01561, EC 2.4.2.1). Catalysed by purine-nucleoside/S-methyl-5'-thioadenosine phosphorylase / adenosine deaminase: pgeF.
Xanthosine 5'-phosphate => Xanthosine. Xanthosine 5'-phosphate + H2O <=> Xanthosine + Orthophosphate (R02719, EC 3.1.3.5). Catalysed by 5'/3'-nucleotidase: surE.
ATP => dATP. dATP + Thioredoxin disulfide + H2O <=> ATP + Thioredoxin (R02014, EC 1.17.4.2). Catalysed by ribonucleotide reductase, class II: nrdJ (RBJ76_08385).
GTP => dGTP. dGTP + Thioredoxin disulfide + H2O <=> GTP + Thioredoxin (R02020, EC 1.17.4.2). Catalysed by ribonucleotide reductase, class II: nrdJ.
UTP => dUTP. dUTP + Thioredoxin disulfide + H2O <=> UTP + Thioredoxin (R02023, EC 1.17.4.2). Catalysed by ribonucleotide reductase, class II: nrdJ.
CTP => dCTP. dCTP + Thioredoxin disulfide + H2O <=> CTP + Thioredoxin (R02022, EC 1.17.4.2). Catalysed by ribonucleotide reductase, class II: nrdJ.
XTP => Xanthosine 5'-phosphate. XTP + H2O <=> Xanthosine 5'-phosphate + Diphosphate (R02720, EC 3.6.1.66). Catalysed by XTP/dITP diphosphohydrolase: rdgB (RBJ76_02955).
dIDP <=> dITP. ATP + dIDP <=> ADP + dITP (R03530, EC 2.7.4.6). Catalysed by nucleoside-diphosphate kinase: ndk.
dITP => 2'-Deoxyinosine 5'-phosphate. dITP + H2O <=> 2'-Deoxyinosine 5'-phosphate + Diphosphate (R03531, EC 3.6.1.66). Catalysed by XTP/dITP diphosphohydrolase: rdgB.
2'-Deoxyinosine 5'-phosphate => Deoxyinosine. 2'-Deoxyinosine 5'-phosphate + H2O <=> Deoxyinosine + Orthophosphate (R12958, EC 3.1.3.5). Catalysed by 5'/3'-nucleotidase: surE.
IDP <=> ITP. ATP + IDP <=> ADP + ITP (R00722, EC 2.7.4.6). Catalysed by nucleoside-diphosphate kinase: ndk.
dAMP => Deoxyadenosine. dAMP + H2O <=> Deoxyadenosine + Orthophosphate (R02088, EC 3.1.3.5). Catalysed by 5'/3'-nucleotidase: surE.

Modules complete in this genome
Adenine ribonucleotide biosynthesis, IMP => ADP,ATP (M00049)
